Cardiolipin Biosynthesis CL(11:0/19:0/i-19:0/i-21:0) (SMP0185445)

Organism: Homo sapiens
Category: Metabolite Pathway / Metabolic

Summary
Cardiolipin (CL) is an important component of the inner mitochondrial membrane where it constitutes about 20% of the total lipid composition. It is essential for the optimal function of numerous enzymes that are involved in mitochondrial energy metabolism (Wikipedia). Cardiolipin biosynthesis occurs mainly in the mitochondria, but there also exists an alternative synthesis route for CDP-diacylglycerol that takes place in the endoplasmic reticulum. This second route may supplement this pathway. All membrane-localized enzymes are coloured dark green in the image. First, dihydroxyacetone phosphate (or glycerone phosphate) from glycolysis is used by the cytosolic enzyme glycerol-3-phosphate dehydrogenase [NAD(+)] to synthesize sn-glycerol 3-phosphate. Second, the mitochondrial outer membrane enzyme glycerol-3-phosphate acyltransferase esterifies an acyl-group to the sn-1 position of sn-glycerol 3-phosphate to form 1-acyl-sn-glycerol 3-phosphate (lysophosphatidic acid or LPA). Third, the enzyme 1-acyl-sn-glycerol-3-phosphate acyltransferase converts LPA into phosphatidic acid (PA or 1,2-diacyl-sn-glycerol 3-phosphate) by esterifying an acyl-group to the sn-2 position of the glycerol backbone. PA is then transferred to the inner mitochondrial membrane to continue cardiolipin synthesis. Fourth, magnesium-dependent phosphatidate cytidylyltransferase catalyzes the conversion of PA into CDP-diacylglycerol. Fifth, CDP-diacylglycerol--glycerol-3-phosphate 3-phosphatidyltransferase synthesizes phosphatidylglycerophosphate (PGP). Sixth, phosphatidylglycerophosphatase and protein-tyrosine phosphatase dephosphorylates PGP to form phosphatidylglycerol (PG). Last, cardiolipin synthase catalyzes the synthesis of cardiolipin by transferring a phosphatidyl group from a second CDP-diacylglycerol to PG. It requires a divalent metal cation cofactor.

Proteins
Glycerol-3-phosphate dehydrogenase [NAD(+)], cytoplasmic (GPD1, P21695); 1-Acyl-sn-glycerol-3-phosphate acyltransferase epsilon (AGPAT5, Q9NUQ2); Phosphatidate cytidylyltransferase 2 (CDS2, O95674); CDP-diacylglycerol--glycerol-3-phosphate 3-phosphatidyltransferase, mitochondrial (PGS1, Q32NB8); Phosphatidylglycerophosphatase and protein-tyrosine phosphatase 1 (PTPMT1, Q8WUK0); Cardiolipin synthase (CRLS1, Q9UJA2); Glycerol-3-phosphate acyltransferase

Genes in the diagram
GPAM

Metabolites
CDP-DG(i-19:0/i-21:0); Coenzyme A; Cytidine monophosphate; Cytidine triphosphate; Dihydroxyacetone phosphate; Glycerol 3-phosphate; Hydrogen Ion; NAD; NADH; Nonadecanoyl-CoA; PG(16:0/16:0); Phosphate; Pyrophosphate; Undecanoyl-CoA; Water

Reactions among these elements
1. Dihydroxyacetone phosphate + NADH => Glycerol 3-phosphate + NAD; catalyst: Glycerol-3-phosphate dehydrogenase [NAD(+)], cytoplasmic (GPD1)

References
PMID 16678169, PMID 21173190, PMID 22409430, PMID 18238778, PMID 16460752, PMID 24549054, PMID 7772607, PMID 14702039, PMID 17974005